C5-branched dibasic acid metabolism in Homo sapiens
Subsystem of blankName (saracardoso/Metabolic_Models), a genome-scale metabolic model of Homo sapiens. It holds 8 reactions and 3 genes.

1. MAR08664, EC 4.2.1.56
   (3S)-citramalyl-CoA => H2O + itaconyl-CoA  (mitochondria) Closed in the default model.

2. MAR08662, EC 6.2.1.5
   CoA + GTP + itaconate <=> GDP + itaconyl-CoA + Pi  (mitochondria)
   Genes: (SUCLG1 and SUCLG2) or (SUCLA2 and SUCLG1)

3. MAR08663, EC 6.2.1.5
   ADP + itaconyl-CoA + Pi <=> ATP + CoA + itaconate  (mitochondria)
   Genes: (SUCLG1 and SUCLG2) or (SUCLA2 and SUCLG1)

4. MAR08665, EC 4.2.1.56
   (3S)-citramalyl-CoA => H2O + mesaconyl-CoA  (mitochondria) Closed in the default model.

5. MAR08667, EC 6.2.1.5
   ADP + mesaconyl-CoA + Pi <=> ATP + CoA + mesaconate  (mitochondria)
   Genes: (SUCLG1 and SUCLG2) or (SUCLA2 and SUCLG1)

6. MAR08668, EC 6.2.1.5
   CoA + GTP + mesaconate <=> GDP + mesaconyl-CoA + Pi  (mitochondria)
   Genes: (SUCLG1 and SUCLG2) or (SUCLA2 and SUCLG1)

7. MAR08669
   H2O + mesaconyl-CoA => acetyl-CoA + pyruvate  (mitochondria) Closed in the default model.

8. MAR08666, EC 4.1.3.25
   (3S)-citramalyl-CoA => acetyl-CoA + pyruvate  (mitochondria) Closed in the default model.